iML1515_bdo_production (SystemsBioinformatics/CatProductsAnalysis): Glycerophospholipid metabolism (part 1 of 2)
Organism: Escherichia coli str. K-12 substr. MG1655
248 reactions and 26 genes.
The model file names no subsystems; reactions are grouped by the subsystem or pathway that their identifiers have in BiGG, VMH, KEGG or MetaCyc, so a group may be only a fragment of its pathway.

reaction | equation | compartment | EC | gene rule | PMID
GPDDA1: Glycerophosphodiester phosphodiesterase (Glycerophosphocholine) | Sn-Glycero-3-phosphocholine + H2O → Choline + Glycerol 3-phosphate + H+ | cytosol | 3.1.4.46, 3.1.4.2 | ugpQ [b3449] | -
PGSA180: Phosphatidylglycerol synthase (n-C18:0) | CDP-1,2-dioctadecanoylglycerol + Glycerol 3-phosphate → CMP + H+ + Phosphatidylglycerophosphate (dioctadecanoyl, n-C18:0) | cytosol | 2.7.8.5 | pgsA [b1912] | -
PGPP180: Phosphatidylglycerol phosphate phosphatase (n-C18:0) | H2O + Phosphatidylglycerophosphate (dioctadecanoyl, n-C18:0) → Phosphatidylglycerol (dioctadecanoyl, n-C18:0) + Phosphate | cytosol | 3.1.3.27 | pgpA [b0418] or pgpB [b1278] | -
LPLIPAL2ATG180: Lysophospholipase L2 (acyltransferase, 2-acyl-glycerophosphoglycerol, n-C18:0) | 2-Acyl-sn-glycero-3-phosphoglycerol (n-C18:0) + Phosphatidylglycerol (dioctadecanoyl, n-C18:0) → Acyl phosphatidylglycerol (n-C18:0) + Glycerophosphoglycerol | cytosol | - | pldB [b3825] | -
GPDDA4: Glycerophosphodiester phosphodiesterase (Glycerophosphoglycerol) | Glycerophosphoglycerol + H2O → Glycerol 3-phosphate + Glycerol + H+ | cytosol | 3.1.4.46 | ugpQ [b3449] | -
G3PAT141: Glycerol-3-phosphate acyltransferase (C14:1) | Glycerol 3-phosphate + Cis-tetradec-7-enoyl-[acyl-carrier protein] (n-C14:1) → 1-tetradec-7-enoyl-sn-glycerol 3-phosphate + Acyl carrier protein | cytosol | 2.3.1.15 | acpP [b1094] and plsB [b4041] | -
AGPAT141: 1-tetradec-7-enoyl-sn-glycerol 3-phosphate O-acyltransferase (n-C14:1) | 1-tetradec-7-enoyl-sn-glycerol 3-phosphate + Cis-tetradec-7-enoyl-[acyl-carrier protein] (n-C14:1) → Acyl carrier protein + 1,2-ditetradec-7-enoyl-sn-glycerol 3-phosphate | cytosol | 2.3.1.51 | plsC [b3018] | -
DASYN141: CDP-diacylglycerol synthetase (n-C14:1) | CTP + H+ + 1,2-ditetradec-7-enoyl-sn-glycerol 3-phosphate → CDP-1,2-ditetradec-7-enoylglycerol + Diphosphate | cytosol | 2.7.7.41 | cdsA [b0175] | -
CDAPPA141: CDP-Diacylglycerol pyrophostatase (n-C14:1) | CDP-1,2-ditetradec-7-enoylglycerol + H2O → CMP + 2 H+ + 1,2-ditetradec-7-enoyl-sn-glycerol 3-phosphate | cytosol | 3.6.1.26 | cdh [b3918] | -
PAPA141: Phosphatidate phosphatase (n-C14:1) | H2O + 1,2-ditetradec-7-enoyl-sn-glycerol 3-phosphate → 1,2-Diacyl-sn-glycerol (ditetradec-7-enoyl, n-C14:1) + Phosphate | cytosol | - | pgpB [b1278] | -
DAGK141: Diacylglycerol kinase (n-C14:1) | 1,2-Diacyl-sn-glycerol (ditetradec-7-enoyl, n-C14:1) + ATP → ADP + H+ + 1,2-ditetradec-7-enoyl-sn-glycerol 3-phosphate | cytosol | - | dgkA [b4042] | -
PGSA141: Phosphatidylglycerol synthase (n-C14:1) | CDP-1,2-ditetradec-7-enoylglycerol + Glycerol 3-phosphate → CMP + H+ + Phosphatidylglycerophosphate (ditetradec-7-enoyl, n-C14:1) | cytosol | - | pgsA [b1912] | -
PGPP141: Phosphatidylglycerol phosphate phosphatase (n-C14:1) | H2O + Phosphatidylglycerophosphate (ditetradec-7-enoyl, n-C14:1) → Phosphatidylglycerol (ditetradec-7-enoyl, n-C14:1) + Phosphate | cytosol | - | pgpA [b0418] or pgpB [b1278] | -
LPLIPAL2ATG141: Lysophospholipase L2 (acyltransferase, 2-acyl-glycerophosphoglycerol, n-C14:1) | 2-Acyl-sn-glycero-3-phosphoglycerol (n-C14:1) + Phosphatidylglycerol (ditetradec-7-enoyl, n-C14:1) → Acyl phosphatidylglycerol (n-C14:1) + Glycerophosphoglycerol | cytosol | - | pldB [b3825] | -
LPLIPAL2ATE141: Lysophospholipase L2 (acyltransferase, 2-acyl-glycerophosphoethanolamine, n-C14:1) | 2-Acyl-sn-glycero-3-phosphoethanolamine (n-C14:1) + Phosphatidylglycerol (ditetradec-7-enoyl, n-C14:1) → Acyl phosphatidylglycerol (n-C14:1) + Sn-Glycero-3-phosphoethanolamine | cytosol | - | pldB [b3825] | -
GPDDA2: Glycerophosphodiester phosphodiesterase (Glycerophosphoethanolamine) | Sn-Glycero-3-phosphoethanolamine + H2O → Ethanolamine + Glycerol 3-phosphate + H+ | cytosol | 3.1.4.46, 3.1.4.2 | ugpQ [b3449] | -
G3PAT181: Glycerol-3-phosphate acyltransferase (C18:1) | Glycerol 3-phosphate + Cis-octadec-11-enoyl-[acyl-carrier protein] (n-C18:1) → 1-octadec-11-enoyl-sn-glycerol 3-phosphate + Acyl carrier protein | cytosol | 2.3.1.15 | acpP [b1094] and plsB [b4041] | -
AGPAT181: 1-octadec-7-enoyl-sn-glycerol 3-phosphate O-acyltransferase (n-C18:1) | 1-octadec-11-enoyl-sn-glycerol 3-phosphate + Cis-octadec-11-enoyl-[acyl-carrier protein] (n-C18:1) → Acyl carrier protein + 1,2-dioctadec-11-enoyl-sn-glycerol 3-phosphate | cytosol | 2.3.1.51 | plsC [b3018] | -
DASYN181: CDP-diacylglycerol synthetase (n-C18:1) | CTP + H+ + 1,2-dioctadec-11-enoyl-sn-glycerol 3-phosphate → CDP-1,2-dioctadec-11-enoylglycerol + Diphosphate | cytosol | 2.7.7.41 | cdsA [b0175] | -
CDAPPA181: CDP-Diacylglycerol pyrophostatase (n-C18:1) | CDP-1,2-dioctadec-11-enoylglycerol + H2O → CMP + 2 H+ + 1,2-dioctadec-11-enoyl-sn-glycerol 3-phosphate | cytosol | 3.6.1.26 | cdh [b3918] | -
PAPA181: Phosphatidate phosphatase (n-C18:1) | H2O + 1,2-dioctadec-11-enoyl-sn-glycerol 3-phosphate → 1,2-Diacyl-sn-glycerol (dioctadec-11-enoyl, n-C18:1) + Phosphate | cytosol | - | pgpB [b1278] | -
DAGK181: Diacylglycerol kinase (n-C18:1) | 1,2-Diacyl-sn-glycerol (dioctadec-11-enoyl, n-C18:1) + ATP → ADP + H+ + 1,2-dioctadec-11-enoyl-sn-glycerol 3-phosphate | cytosol | - | dgkA [b4042] | -
PGSA181: Phosphatidylglycerol synthase (n-C18:1) | CDP-1,2-dioctadec-11-enoylglycerol + Glycerol 3-phosphate → CMP + H+ + Phosphatidylglycerophosphate (dioctadec-11-enoyl, n-C18:1) | cytosol | 2.7.8.5 | pgsA [b1912] | -
PGPP181: Phosphatidylglycerol phosphate phosphatase (n-C18:1) | H2O + Phosphatidylglycerophosphate (dioctadec-11-enoyl, n-C18:1) → Phosphatidylglycerol (dioctadec-11-enoyl, n-C18:1) + Phosphate | cytosol | 3.1.3.27 | pgpB [b1278] or pgpA [b0418] | -
LPLIPAL2ATG181: Lysophospholipase L2 (acyltransferase, 2-acyl-glycerophosphoglycerol, n-C18:1) | 2-Acyl-sn-glycero-3-phosphoglycerol (n-C18:1) + Phosphatidylglycerol (dioctadec-11-enoyl, n-C18:1) → Acyl phosphatidylglycerol (n-C18:1) + Glycerophosphoglycerol | cytosol | - | pldB [b3825] | -
LPLIPAL2ATE181: Lysophospholipase L2 (acyltransferase, 2-acyl-glycerophosphoethanolamine, n-C18:1) | 2-Acyl-sn-glycero-3-phosphoethanolamine (n-C18:1) + Phosphatidylglycerol (dioctadec-11-enoyl, n-C18:1) → Acyl phosphatidylglycerol (n-C18:1) + Sn-Glycero-3-phosphoethanolamine | cytosol | - | pldB [b3825] | -
CFAS180G: Cyclopropane fatty acid synthase (Phosphatidylglycerol, n-C18:0) | 2 S-Adenosyl-L-methionine + Phosphatidylglycerol (dioctadec-11-enoyl, n-C18:1) → 2 S-Adenosyl-L-homocysteine + Cyclopropane phosphatidylglycerol (dioctadec-11,12-cyclo-anoyl, n-C18:0 cyclo) + 2 H+ | cytosol | 2.1.1.79 | cfa [b1661] | -
PSSA181: Phosphatidylserine syntase (n-C18:1) | CDP-1,2-dioctadec-11-enoylglycerol + L-Serine → CMP + H+ + Phosphatidylserine (dioctadec-11-enoyl, n-C18:1) | cytosol | 2.7.8.8 | pssA [b2585] | -
PSD181: Phosphatidylserine decarboxylase (n-C18:1) | H+ + Phosphatidylserine (dioctadec-11-enoyl, n-C18:1) → CO2 + Phosphatidylethanolamine (dioctadec-11-enoyl, n-C18:1) | cytosol | 4.1.1.65 | psd [b4160] | -
CFAS180E: Cyclopropane fatty acid synthase (Phosphatidylethanolamine, n-C18:0) | 2 S-Adenosyl-L-methionine + Phosphatidylethanolamine (dioctadec-11-enoyl, n-C18:1) → 2 S-Adenosyl-L-homocysteine + Cyclopropane phosphatidylethanolamine (dioctadec-11,12-cyclo-anoyl, n-C18:0 cyclo) + 2 H+ | cytosol | 2.1.1.79 | cfa [b1661] | -
G3PAT140: Glycerol-3-phosphate acyltransferase (C14:0) | Glycerol 3-phosphate + Myristoyl-ACP (n-C14:0ACP) → 1-tetradecanoyl-sn-glycerol 3-phosphate + Acyl carrier protein | cytosol | 2.3.1.15 | acpP [b1094] and plsB [b4041] | -
AGPAT140: 1-tetradecanoyl-sn-glycerol 3-phosphate O-acyltransferase (n-C14:0) | 1-tetradecanoyl-sn-glycerol 3-phosphate + Myristoyl-ACP (n-C14:0ACP) → Acyl carrier protein + 1,2-ditetradecanoyl-sn-glycerol 3-phosphate | cytosol | 2.3.1.51 | plsC [b3018] | -
DASYN140: CDP-diacylglycerol synthetase (n-C14:0) | CTP + H+ + 1,2-ditetradecanoyl-sn-glycerol 3-phosphate → CDP-1,2-ditetradecanoylglycerol + Diphosphate | cytosol | 2.7.7.41 | cdsA [b0175] | -
PSSA140: Phosphatidylserine syntase (n-C14:0) | CDP-1,2-ditetradecanoylglycerol + L-Serine → CMP + H+ + Phosphatidylserine (ditetradecanoyl, n-C14:0) | cytosol | - | pssA [b2585] | -
PSD140: Phosphatidylserine decarboxylase (n-C14:0) | H+ + Phosphatidylserine (ditetradecanoyl, n-C14:0) → CO2 + Phosphatidylethanolamine (ditetradecanoyl, n-C14:0) | cytosol | - | psd [b4160] | -
CDAPPA140: CDP-Diacylglycerol pyrophostatase (n-C14:0) | CDP-1,2-ditetradecanoylglycerol + H2O → CMP + 2 H+ + 1,2-ditetradecanoyl-sn-glycerol 3-phosphate | cytosol | 3.6.1.26 | cdh [b3918] | -
PAPA140: Phosphatidate phosphatase (n-C14:0) | H2O + 1,2-ditetradecanoyl-sn-glycerol 3-phosphate → 1,2-Diacyl-sn-glycerol (ditetradecanoyl, n-C14:0) + Phosphate | cytosol | - | pgpB [b1278] | -
DAGK140: Diacylglycerol kinase (n-C14:0) | 1,2-Diacyl-sn-glycerol (ditetradecanoyl, n-C14:0) + ATP → ADP + H+ + 1,2-ditetradecanoyl-sn-glycerol 3-phosphate | cytosol | - | dgkA [b4042] | -
PGSA140: Phosphatidylglycerol synthase (n-C14:0) | CDP-1,2-ditetradecanoylglycerol + Glycerol 3-phosphate → CMP + H+ + Phosphatidylglycerophosphate (ditetradecanoyl, n-C14:0) | cytosol | - | pgsA [b1912] | -
PGPP140: Phosphatidylglycerol phosphate phosphatase (n-C14:0) | H2O + Phosphatidylglycerophosphate (ditetradecanoyl, n-C14:0) → Phosphatidylglycerol (ditetradecanoyl, n-C14:0) + Phosphate | cytosol | - | pgpA [b0418] or pgpB [b1278] | -
LPLIPAL2ATG140: Lysophospholipase L2 (acyltransferase, 2-acyl-glycerophosphoglycerol, n-C14:0) | 2-Acyl-sn-glycero-3-phosphoglycerol (n-C14:0) + Phosphatidylglycerol (ditetradecanoyl, n-C14:0) → Acyl phosphatidylglycerol (n-C14:0) + Glycerophosphoglycerol | cytosol | - | pldB [b3825] | -
LPLIPAL2ATE140: Lysophospholipase L2 (acyltransferase, 2-acyl-glycerophosphoethanolamine, n-C14:0) | 2-Acyl-sn-glycero-3-phosphoethanolamine (n-C14:0) + Phosphatidylglycerol (ditetradecanoyl, n-C14:0) → Acyl phosphatidylglycerol (n-C14:0) + Sn-Glycero-3-phosphoethanolamine | cytosol | - | pldB [b3825] | -
G3PAT160: Glycerol-3-phosphate acyltransferase (C16:0) | Glycerol 3-phosphate + Palmitoyl-ACP (n-C16:0ACP) → 1-hexadecanoyl-sn-glycerol 3-phosphate + Acyl carrier protein | cytosol | 2.3.1.15 | acpP [b1094] and plsB [b4041] | -
AGPAT160: 1-hexadecanoyl-sn-glycerol 3-phosphate O-acyltransferase (n-C16:0) | 1-hexadecanoyl-sn-glycerol 3-phosphate + Palmitoyl-ACP (n-C16:0ACP) → Acyl carrier protein + 1,2-dihexadecanoyl-sn-glycerol 3-phosphate | cytosol | 2.3.1.51 | plsC [b3018] | -
DASYN160: CDP-diacylglycerol synthetase (n-C16:0) | CTP + H+ + 1,2-dihexadecanoyl-sn-glycerol 3-phosphate → CDP-1,2-dihexadecanoylglycerol + Diphosphate | cytosol | 2.7.7.41 | cdsA [b0175] | -
CDAPPA160: CDP-Diacylglycerol pyrophostatase (n-C16:0) | CDP-1,2-dihexadecanoylglycerol + H2O → CMP + 2 H+ + 1,2-dihexadecanoyl-sn-glycerol 3-phosphate | cytosol | 3.6.1.26 | cdh [b3918] | -
PAPA160: Phosphatidate phosphatase (n-C16:0) | H2O + 1,2-dihexadecanoyl-sn-glycerol 3-phosphate → 1,2-Diacyl-sn-glycerol (dihexadecanoyl, n-C16:0) + Phosphate | cytosol | 3.1.3.4 | pgpB [b1278] | -
DAGK160: Diacylglycerol kinase (n-C16:0) | 1,2-Diacyl-sn-glycerol (dihexadecanoyl, n-C16:0) + ATP → ADP + H+ + 1,2-dihexadecanoyl-sn-glycerol 3-phosphate | cytosol | 2.7.1.107 | dgkA [b4042] | -
PGSA160: Phosphatidylglycerol synthase (n-C16:0) | CDP-1,2-dihexadecanoylglycerol + Glycerol 3-phosphate → CMP + H+ + Phosphatidylglycerophosphate (dihexadecanoyl, n-C16:0) | cytosol | 2.7.8.5 | pgsA [b1912] | -
PGPP160: Phosphatidylglycerol phosphate phosphatase (n-C16:0) | H2O + Phosphatidylglycerophosphate (dihexadecanoyl, n-C16:0) → Phosphatidylglycerol (dihexadecanoyl, n-C16:0) + Phosphate | cytosol | 3.1.3.27 | pgpA [b0418] or pgpB [b1278] | -
LPLIPAL2ATG160: Lysophospholipase L2 (acyltransferase, 2-acyl-glycerophosphoglycerol, n-C16:0) | 2-Acyl-sn-glycero-3-phosphoglycerol (n-C16:0) + Phosphatidylglycerol (dihexadecanoyl, n-C16:0) → Acyl phosphatidylglycerol (n-C16:0) + Glycerophosphoglycerol | cytosol | - | pldB [b3825] | -
LPLIPAL2ATE160: Lysophospholipase L2 (acyltransferase, 2-acyl-glycerophosphoethanolamine, n-C16:0) | 2-Acyl-sn-glycero-3-phosphoethanolamine (n-C16:0) + Phosphatidylglycerol (dihexadecanoyl, n-C16:0) → Acyl phosphatidylglycerol (n-C16:0) + Sn-Glycero-3-phosphoethanolamine | cytosol | - | pldB [b3825] | -
PSSA160: Phosphatidylserine syntase (n-C16:0) | CDP-1,2-dihexadecanoylglycerol + L-Serine → CMP + H+ + Phosphatidylserine (dihexadecanoyl, n-C16:0) | cytosol | 2.7.8.8 | pssA [b2585] | -
PSD160: Phosphatidylserine decarboxylase (n-C16:0) | H+ + Phosphatidylserine (dihexadecanoyl, n-C16:0) → CO2 + Phosphatidylethanolamine (dihexadecanoyl, n-C16:0) | cytosol | 4.1.1.65 | psd [b4160] | -
G3PAT161: Glycerol-3-phosphate acyltransferase (C16:1) | Glycerol 3-phosphate + Cis-hexadec-9-enoyl-[acyl-carrier protein] (n-C16:1) → 1-hexadec-9-enoyl-sn-glycerol 3-phosphate + Acyl carrier protein | cytosol | 2.3.1.15 | acpP [b1094] and plsB [b4041] | -
AGPAT161: 1-hexadec-7-enoyl-sn-glycerol 3-phosphate O-acyltransferase (n-C16:1) | 1-hexadec-9-enoyl-sn-glycerol 3-phosphate + Cis-hexadec-9-enoyl-[acyl-carrier protein] (n-C16:1) → Acyl carrier protein + 1,2-dihexadec-9-enoyl-sn-glycerol 3-phosphate | cytosol | 2.3.1.51 | plsC [b3018] | -
DASYN161: CDP-diacylglycerol synthetase (n-C16:1) | CTP + H+ + 1,2-dihexadec-9-enoyl-sn-glycerol 3-phosphate → CDP-1,2-dihexadec-9-enoylglycerol + Diphosphate | cytosol | 2.7.7.41 | cdsA [b0175] | -
CDAPPA161: CDP-Diacylglycerol pyrophostatase (n-C16:1) | CDP-1,2-dihexadec-9-enoylglycerol + H2O → CMP + 2 H+ + 1,2-dihexadec-9-enoyl-sn-glycerol 3-phosphate | cytosol | 3.6.1.26 | cdh [b3918] | -
PAPA161: Phosphatidate phosphatase (n-C16:1) | H2O + 1,2-dihexadec-9-enoyl-sn-glycerol 3-phosphate → 1,2-Diacyl-sn-glycerol (dihexadec-9-enoyl, n-C16:1) + Phosphate | cytosol | - | pgpB [b1278] | -
DAGK161: Diacylglycerol kinase (n-C16:1) | 1,2-Diacyl-sn-glycerol (dihexadec-9-enoyl, n-C16:1) + ATP → ADP + H+ + 1,2-dihexadec-9-enoyl-sn-glycerol 3-phosphate | cytosol | - | dgkA [b4042] | -
PSSA161: Phosphatidylserine syntase (n-C16:1) | CDP-1,2-dihexadec-9-enoylglycerol + L-Serine → CMP + H+ + Phosphatidylserine (dihexadec-9-enoyl, n-C16:1) | cytosol | 2.7.8.8 | pssA [b2585] | -
PSD161: Phosphatidylserine decarboxylase (n-C16:1) | H+ + Phosphatidylserine (dihexadec-9-enoyl, n-C16:1) → CO2 + Phosphatidylethanolamine (dihexadec-9enoyl, n-C16:1) | cytosol | 4.1.1.65 | psd [b4160] | -
CFAS160E: Cyclopropane fatty acid synthase (Phosphatidylethanolamine, n-C16:0) | 2 S-Adenosyl-L-methionine + Phosphatidylethanolamine (dihexadec-9enoyl, n-C16:1) → 2 S-Adenosyl-L-homocysteine + Cyclopropane phosphatidylethanolamine (dihexadec-9,10-cyclo-anoyl, n-C16:0 cyclo) + 2 H+ | cytosol | 2.1.1.79 | cfa [b1661] | -
PGSA161: Phosphatidylglycerol synthase (n-C16:1) | CDP-1,2-dihexadec-9-enoylglycerol + Glycerol 3-phosphate → CMP + H+ + Phosphatidylglycerophosphate (dihexadec-9-enoyl, n-C16:1) | cytosol | 2.7.8.5 | pgsA [b1912] | -
PGPP161: Phosphatidylglycerol phosphate phosphatase (n-C16:1) | H2O + Phosphatidylglycerophosphate (dihexadec-9-enoyl, n-C16:1) → Phosphatidylglycerol (dihexadec-9-enoyl, n-C16:1) + Phosphate | cytosol | 3.1.3.27 | pgpA [b0418] or pgpB [b1278] | -
LPLIPAL2ATG161: Lysophospholipase L2 (acyltransferase, 2-acyl-glycerophosphoglycerol, n-C16:1) | 2-Acyl-sn-glycero-3-phosphoglycerol (n-C16:1) + Phosphatidylglycerol (dihexadec-9-enoyl, n-C16:1) → Acyl phosphatidylglycerol (n-C16:1) + Glycerophosphoglycerol | cytosol | - | pldB [b3825] | -
CFAS160G: Cyclopropane fatty acid synthase (Phosphatidylglycerol, n-C16:0) | 2 S-Adenosyl-L-methionine + Phosphatidylglycerol (dihexadec-9-enoyl, n-C16:1) → 2 S-Adenosyl-L-homocysteine + Cyclopropane phosphatidylglycerol (dihexadec-9,10-cyclo-anoyl, n-C16:0 cyclo) + 2 H+ | cytosol | 2.1.1.79 | cfa [b1661] | -
LPLIPAL2ATE161: Lysophospholipase L2 (acyltransferase, 2-acyl-glycerophosphoethanolamine, n-C16:1) | 2-Acyl-sn-glycero-3-phosphoethanolamine (n-C16:1) + Phosphatidylglycerol (dihexadec-9-enoyl, n-C16:1) → Acyl phosphatidylglycerol (n-C16:1) + Sn-Glycero-3-phosphoethanolamine | cytosol | - | pldB [b3825] | -
G3PAT180: Glycerol-3-phosphate acyltransferase (C18:0) | Glycerol 3-phosphate + Octadecanoyl-ACP (n-C18:0ACP) → 1-octadecanoyl-sn-glycerol 3-phosphate + Acyl carrier protein | cytosol | 2.3.1.15 | acpP [b1094] and plsB [b4041] | -
AGPAT180: 1-octadecanoyl-sn-glycerol 3-phosphate O-acyltransferase (n-C18:0) | 1-octadecanoyl-sn-glycerol 3-phosphate + Octadecanoyl-ACP (n-C18:0ACP) → Acyl carrier protein + 1,2-dioctadecanoyl-sn-glycerol 3-phosphate | cytosol | 2.3.1.51 | plsC [b3018] | -
DASYN180: CDP-diacylglycerol synthetase (n-C18:0) | CTP + H+ + 1,2-dioctadecanoyl-sn-glycerol 3-phosphate → CDP-1,2-dioctadecanoylglycerol + Diphosphate | cytosol | 2.7.7.41 | cdsA [b0175] | -
PSSA180: Phosphatidylserine syntase (n-C18:0) | CDP-1,2-dioctadecanoylglycerol + L-Serine → CMP + H+ + Phosphatidylserine (dioctadecanoyl, n-C18:0) | cytosol | 2.7.8.8 | pssA [b2585] | -
PSD180: Phosphatidylserine decarboxylase (n-C18:0) | H+ + Phosphatidylserine (dioctadecanoyl, n-C18:0) → CO2 + Phosphatidylethanolamine (dioctadecanoyl, n-C18:0) | cytosol | 4.1.1.65 | psd [b4160] | -
CDAPPA180: CDP-Diacylglycerol pyrophostatase (n-C18:0) | CDP-1,2-dioctadecanoylglycerol + H2O → CMP + 2 H+ + 1,2-dioctadecanoyl-sn-glycerol 3-phosphate | cytosol | 3.6.1.26 | cdh [b3918] | -
PAPA180: Phosphatidate phosphatase (n-C18:0) | H2O + 1,2-dioctadecanoyl-sn-glycerol 3-phosphate → 1,2-Diacyl-sn-glycerol (dioctadecanoyl, n-C18:0) + Phosphate | cytosol | - | pgpB [b1278] | -
DAGK180: Diacylglycerol kinase (n-C18:0) | 1,2-Diacyl-sn-glycerol (dioctadecanoyl, n-C18:0) + ATP → ADP + H+ + 1,2-dioctadecanoyl-sn-glycerol 3-phosphate | cytosol | - | dgkA [b4042] | -
G3PAT120: Glycerol-3-phosphate acyltransferase (C12:0) | Dodecanoyl-ACP (n-C12:0ACP) + Glycerol 3-phosphate → 1-dodecanoyl-sn-glycerol 3-phosphate + Acyl carrier protein | cytosol | 2.3.1.15 | acpP [b1094] and plsB [b4041] | -
AGPAT120: 1-tetradecanoyl-sn-glycerol 3-phosphate O-acyltransferase (n-C12:0) | 1-dodecanoyl-sn-glycerol 3-phosphate + Dodecanoyl-ACP (n-C12:0ACP) → Acyl carrier protein + 1,2-didodecanoyl-sn-glycerol 3-phosphate | cytosol | 2.3.1.51 | plsC [b3018] | -
PAPA120: Phosphatidate phosphatase (n-C12:0) | H2O + 1,2-didodecanoyl-sn-glycerol 3-phosphate → 1,2-Diacyl-sn-glycerol (didodecanoyl, n-C12:0) + Phosphate | cytosol | - | pgpB [b1278] | -
DAGK120: Diacylglycerol kinase (n-C12:0) | 1,2-Diacyl-sn-glycerol (didodecanoyl, n-C12:0) + ATP → ADP + H+ + 1,2-didodecanoyl-sn-glycerol 3-phosphate | cytosol | - | dgkA [b4042] | -
DASYN120: CDP-diacylglycerol synthetase (n-C12:0) | CTP + H+ + 1,2-didodecanoyl-sn-glycerol 3-phosphate → CDP-1,2-didodecanoylglycerol + Diphosphate | cytosol | 2.7.7.41 | cdsA [b0175] | -
PGSA120: Phosphatidylglycerol synthase (n-C12:0) | CDP-1,2-didodecanoylglycerol + Glycerol 3-phosphate → CMP + H+ + Phosphatidylglycerophosphate (didodecanoyl, n-C12:0) | cytosol | 2.7.8.5 | pgsA [b1912] | -
PGPP120: Phosphatidylglycerol phosphate phosphatase (n-C14:0) | H2O + Phosphatidylglycerophosphate (didodecanoyl, n-C12:0) → Phosphatidylglycerol (didodecanoyl, n-C12:0) + Phosphate | cytosol | 3.1.3.27 | pgpA [b0418] or pgpB [b1278] | -
LPLIPAL2ATG120: Lysophospholipase L2 (acyltransferase, 2-acyl-glycerophosphoglycerol, n-C12:0) | 2-Acyl-sn-glycero-3-phosphoglycerol (n-C12:0) + Phosphatidylglycerol (didodecanoyl, n-C12:0) → Acyl phosphatidylglycerol (n-C12:0) + Glycerophosphoglycerol | cytosol | - | pldB [b3825] | -
LPLIPAL2ATE120: Lysophospholipase L2 (acyltransferase, 2-acyl-glycerophosphoethanolamine, n-C12:0) | 2-Acyl-sn-glycero-3-phosphoethanolamine (n-C12:0) + Phosphatidylglycerol (didodecanoyl, n-C12:0) → Acyl phosphatidylglycerol (n-C12:0) + Sn-Glycero-3-phosphoethanolamine | cytosol | - | pldB [b3825] | -
CDAPPA120: CDP-Diacylglycerol pyrophostatase (n-C12:0) | CDP-1,2-didodecanoylglycerol + H2O → CMP + 2 H+ + 1,2-didodecanoyl-sn-glycerol 3-phosphate | cytosol | 3.6.1.26 | cdh [b3918] | -
PSSA120: Phosphatidylserine syntase (n-C12:0) | CDP-1,2-didodecanoylglycerol + L-Serine → CMP + H+ + Phosphatidylserine (didodecanoyl, n-C12:0) | cytosol | 2.7.8.8 | pssA [b2585] | -
PSD120: Phosphatidylserine decarboxylase (n-C12:0) | H+ + Phosphatidylserine (didodecanoyl, n-C12:0) → CO2 + Phosphatidylethanolamine (didodecanoyl, n-C12:0) | cytosol | 4.1.1.65 | psd [b4160] | -
APG3PAT140: Acyl-phosphate:glycerol-3-phosphate acyltransferase (C14:0) | Glycerol 3-phosphate + Tetradecanoyl-phosphate (n-C14:0) → 1-tetradecanoyl-sn-glycerol 3-phosphate + H+ + Phosphate | cytosol | - | plsY [b3059] | -
APG3PAT141: Acyl-phosphate:glycerol-3-phosphate acyltransferase (C14:1) | Glycerol 3-phosphate + Tetradecanoyl-phosphate (n-C14:1) → 1-tetradec-7-enoyl-sn-glycerol 3-phosphate + H+ + Phosphate | cytosol | - | plsY [b3059] | -
APG3PAT181: Acyl-phosphate:glycerol-3-phosphate acyltransferase (C18:1) | Glycerol 3-phosphate + Octadecanoyl-phosphate (n-C18:1) → 1-octadec-11-enoyl-sn-glycerol 3-phosphate + H+ + Phosphate | cytosol | - | plsY [b3059] | -
APG3PAT160: Acyl-phosphate:glycerol-3-phosphate acyltransferase (C16:0) | Glycerol 3-phosphate + Hexadecanoyl-phosphate (n-C16:0) → 1-hexadecanoyl-sn-glycerol 3-phosphate + H+ + Phosphate | cytosol | - | plsY [b3059] | -
APG3PAT161: Acyl-phosphate:glycerol-3-phosphate acyltransferase (C16:1) | Glycerol 3-phosphate + Hexadecanoyl-phosphate (n-C16:1) → 1-hexadec-9-enoyl-sn-glycerol 3-phosphate + H+ + Phosphate | cytosol | - | plsY [b3059] | -
APG3PAT180: Acyl-phosphate:glycerol-3-phosphate acyltransferase (C18:0) | Glycerol 3-phosphate + Octadecanoyl-phosphate (n-C18:0) → 1-octadecanoyl-sn-glycerol 3-phosphate + H+ + Phosphate | cytosol | - | plsY [b3059] | -
APG3PAT120: Acyl-phosphate:glycerol-3-phosphate acyltransferase (C12:0) | Dodecanoly-phosphate (n-C12:0) + Glycerol 3-phosphate → 1-dodecanoyl-sn-glycerol 3-phosphate + H+ + Phosphate | cytosol | - | plsY [b3059] | -
PSSA141: Phosphatidylserine syntase (n-C14:1) | CDP-1,2-ditetradec-7-enoylglycerol + L-Serine → CMP + H+ + Phosphatidylserine (ditetradec-7-enoyl, n-C14:1) | cytosol | - | pssA [b2585] | -
PSD141: Phosphatidylserine decarboxylase (n-C14:1) | H+ + Phosphatidylserine (ditetradec-7-enoyl, n-C14:1) → CO2 + Phosphatidylethanolamine (ditetradec-7-enoyl, n-C14:1) | cytosol | - | psd [b4160] | -
LPLIPAL2ATE180: Lysophospholipase L2 (acyltransferase, 2-acyl-glycerophosphoethanolamine, n-C18:0) | 2-Acyl-sn-glycero-3-phosphoethanolamine (n-C18:0) + Phosphatidylglycerol (dioctadecanoyl, n-C18:0) → Acyl phosphatidylglycerol (n-C18:0) + Sn-Glycero-3-phosphoethanolamine | cytosol | - | pldB [b3825] | -
GPDDA5: Glycerophosphodiester phosphodiesterase (Glycerophosphoinositol) | Sn-Glycero-3-phospho-1-inositol + H2O → Glycerol 3-phosphate + H+ + Myo-Inositol | cytosol | 3.1.4.44 | ugpQ [b3449] | -
GPDDA1pp: Glycerophosphodiester phosphodiesterase (Glycerophosphocholine) | Sn-Glycero-3-phosphocholine + H2O → Choline + Glycerol 3-phosphate + H+ | periplasm | 3.1.4.46, 3.1.4.2 | glpQ [b2239] | -
GPDDA5pp: Glycerophosphodiester phosphodiesterase (Glycerophosphoinositol) | Sn-Glycero-3-phospho-1-inositol + H2O → Glycerol 3-phosphate + H+ + Myo-Inositol | periplasm | 3.1.4.44 | glpQ [b2239] | -
GPDDA3pp: Glycerophosphodiester phosphodiesterase (Glycerophosphoserine) | Glycerophosphoserine + H2O → Glycerol 3-phosphate + H+ + L-Serine | periplasm | 3.1.4.46 | glpQ [b2239] | -
PLIPA1E140pp: Phospholipase A1 (phosphatidylethanolamine, n-C14:0) (periplasm) | H2O + Phosphatidylethanolamine (ditetradecanoyl, n-C14:0) → 2-Acyl-sn-glycero-3-phosphoethanolamine (n-C14:0) + H+ + Tetradecanoate (n-C14:0) | periplasm | - | pldA [b3821] | -
LPLIPAL2E140: Lysophospholipase L2 (2-acylglycerophosphoethanolamine, n-C14:0) | 2-Acyl-sn-glycero-3-phosphoethanolamine (n-C14:0) + H2O → Sn-Glycero-3-phosphoethanolamine + H+ + Tetradecanoate (n-C14:0) | cytosol | - | pldB [b3825] | -
2AGPEAT140: 2-acyl-glycerophospho-ethanolamine acyltransferase (n-C14:0) | 2-Acyl-sn-glycero-3-phosphoethanolamine (n-C14:0) + ATP + Tetradecanoate (n-C14:0) → AMP + Phosphatidylethanolamine (ditetradecanoyl, n-C14:0) + Diphosphate | cytosol | - | aas [b2836] | -
2AGPGAT140: 2-acyl-glycerophospho-glycerol acyltransferase (n-C14:0) | 2-Acyl-sn-glycero-3-phosphoglycerol (n-C14:0) + ATP + Tetradecanoate (n-C14:0) → AMP + Phosphatidylglycerol (ditetradecanoyl, n-C14:0) + Diphosphate | cytosol | - | aas [b2836] | -
PLIPA1E160pp: Phospholipase A1 (phosphatidylethanolamine, n-C16:0) (periplasm) | H2O + Phosphatidylethanolamine (dihexadecanoyl, n-C16:0) → 2-Acyl-sn-glycero-3-phosphoethanolamine (n-C16:0) + H+ + Hexadecanoate (n-C16:0) | periplasm | 3.1.1.32 | pldA [b3821] | -
PLIPA1E161pp: Phospholipase A1 (phosphatidylethanolamine, n-C16:1) (periplasm) | H2O + Phosphatidylethanolamine (dihexadec-9enoyl, n-C16:1) → 2-Acyl-sn-glycero-3-phosphoethanolamine (n-C16:1) + H+ + Hexadecenoate (n-C16:1) | periplasm | - | pldA [b3821] | -
LPLIPAL2E180: Lysophospholipase L2 (2-acylglycerophosphoethanolamine, n-C18:0) | 2-Acyl-sn-glycero-3-phosphoethanolamine (n-C18:0) + H2O → Sn-Glycero-3-phosphoethanolamine + H+ + Octadecanoate (n-C18:0) | cytosol | 3.1.1.5 | pldB [b3825] | -
2AGPGAT180: 2-acyl-glycerophospho-glycerol acyltransferase (n-C18:0) | 2-Acyl-sn-glycero-3-phosphoglycerol (n-C18:0) + ATP + Octadecanoate (n-C18:0) → AMP + Phosphatidylglycerol (dioctadecanoyl, n-C18:0) + Diphosphate | cytosol | - | aas [b2836] | -
2AGPEAT180: 2-acyl-glycerophospho-ethanolamine acyltransferase (n-C18:0) | 2-Acyl-sn-glycero-3-phosphoethanolamine (n-C18:0) + ATP + Octadecanoate (n-C18:0) → AMP + Phosphatidylethanolamine (dioctadecanoyl, n-C18:0) + Diphosphate | cytosol | 2.3.1.40 | aas [b2836] | -
LPLIPAL2G161: Lysophospholipase L2 (2-acylglycerophosphoglycerol, n-C16:1) | 2-Acyl-sn-glycero-3-phosphoglycerol (n-C16:1) + H2O → Glycerophosphoglycerol + H+ + Hexadecenoate (n-C16:1) | cytosol | - | pldB [b3825] | -
2AGPEAT161: 2-acyl-glycerophospho-ethanolamine acyltransferase (n-C16:1) | 2-Acyl-sn-glycero-3-phosphoethanolamine (n-C16:1) + ATP + Hexadecenoate (n-C16:1) → AMP + Phosphatidylethanolamine (dihexadec-9enoyl, n-C16:1) + Diphosphate | cytosol | - | aas [b2836] | -
2AGPGAT161: 2-acyl-glycerophospho-glycerol acyltransferase (n-C16:1) | 2-Acyl-sn-glycero-3-phosphoglycerol (n-C16:1) + ATP + Hexadecenoate (n-C16:1) → AMP + Phosphatidylglycerol (dihexadec-9-enoyl, n-C16:1) + Diphosphate | cytosol | - | aas [b2836] | -
LPLIPAL2G181: Lysophospholipase L2 (2-acylglycerophosphoglycerol, n-C18:1) | 2-Acyl-sn-glycero-3-phosphoglycerol (n-C18:1) + H2O → Glycerophosphoglycerol + H+ + Octadecenoate (n-C18:1) | cytosol | - | pldB [b3825] | -
2AGPGAT181: 2-acyl-glycerophospho-glycerol acyltransferase (n-C18:1) | 2-Acyl-sn-glycero-3-phosphoglycerol (n-C18:1) + ATP + Octadecenoate (n-C18:1) → AMP + Phosphatidylglycerol (dioctadec-11-enoyl, n-C18:1) + Diphosphate | cytosol | - | aas [b2836] | -
2AGPEAT181: 2-acyl-glycerophospho-ethanolamine acyltransferase (n-C18:1) | 2-Acyl-sn-glycero-3-phosphoethanolamine (n-C18:1) + ATP + Octadecenoate (n-C18:1) → AMP + Phosphatidylethanolamine (dioctadec-11-enoyl, n-C18:1) + Diphosphate | cytosol | - | aas [b2836] | -
LPLIPAL2E141: Lysophospholipase L2 (2-acylglycerophosphoethanolamine, n-C14:1) | 2-Acyl-sn-glycero-3-phosphoethanolamine (n-C14:1) + H2O → Sn-Glycero-3-phosphoethanolamine + H+ + Tetradecenoate (n-C14:1) | cytosol | - | pldB [b3825] | -
2AGPEAT141: 2-acyl-glycerophospho-ethanolamine acyltransferase (n-C14:1) | 2-Acyl-sn-glycero-3-phosphoethanolamine (n-C14:1) + ATP + Tetradecenoate (n-C14:1) → AMP + Phosphatidylethanolamine (ditetradec-7-enoyl, n-C14:1) + Diphosphate | cytosol | - | aas [b2836] | -
2AGPGAT141: 2-acyl-glycerophospho-glycerol acyltransferase (n-C14:1) | 2-Acyl-sn-glycero-3-phosphoglycerol (n-C14:1) + ATP + Tetradecenoate (n-C14:1) → AMP + Phosphatidylglycerol (ditetradec-7-enoyl, n-C14:1) + Diphosphate | cytosol | - | aas [b2836] | -
LPLIPAL2E161: Lysophospholipase L2 (2-acylglycerophosphoethanolamine, n-C16:1) | 2-Acyl-sn-glycero-3-phosphoethanolamine (n-C16:1) + H2O → Sn-Glycero-3-phosphoethanolamine + H+ + Hexadecenoate (n-C16:1) | cytosol | - | pldB [b3825] | -
LPLIPAL2E181: Lysophospholipase L2 (2-acylglycerophosphoethanolamine, n-C18:1) | 2-Acyl-sn-glycero-3-phosphoethanolamine (n-C18:1) + H2O → Sn-Glycero-3-phosphoethanolamine + H+ + Octadecenoate (n-C18:1) | cytosol | - | pldB [b3825] | -
LPLIPAL2G180: Lysophospholipase L2 (2-acylglycerophosphoglycerol, n-C18:0) | 2-Acyl-sn-glycero-3-phosphoglycerol (n-C18:0) + H2O → Glycerophosphoglycerol + H+ + Octadecanoate (n-C18:0) | cytosol | - | pldB [b3825] | -
LPLIPAL2G141: Lysophospholipase L2 (2-acylglycerophosphoglycerol, n-C14:1) | 2-Acyl-sn-glycero-3-phosphoglycerol (n-C14:1) + H2O → Glycerophosphoglycerol + H+ + Tetradecenoate (n-C14:1) | cytosol | - | pldB [b3825] | -